Path2Models BMID000000140711: Streptomycin biosynthesis
Organism: Salmonella typhimurium (strain SL1344)
9 reactions and 16 genes.
The model assigns no subsystems; reactions are grouped by the KEGG pathway of their KEGG reaction, so a group may be only a fragment of its pathway. Arrows are two-way because the pipeline did not curate directions.

reaction | equation | compartment | EC | gene rule | PMID
ATP:D-glucose 6-phosphotransferase | H(+) + beta-D-glucose 6-phosphate(2-) + ADP <=> ATP + D-glucopyranose | intracellular | 2.7.1.1, 2.7.1.2 | SL1344_2371 | -
dTDP-6-deoxy-L-talose:NADP+ 4-oxidoreductase | H(+) + dTDP-4-dehydro-6-deoxy-L-mannose(2-) + NADPH <=> NADP(+) + dTDP-6-deoxy-beta-L-mannose | intracellular | 1.1.1.133, 1.1.1.134 | SL1344_2073 or MetaCyc_GH9O_932_MONOMER | -
dTDP-4-dehydro-6-deoxy-D-glucose 3,5-epimerase | dTDP-4-dehydro-6-deoxy-L-mannose(2-) <=> dTDP-4-dehydro-6-deoxy-alpha-D-glucose | intracellular | 5.1.3.13 | SL1344_2071 or MetaCyc_GH9O_934_MONOMER | -
dTDPglucose 4,6-hydro-lyase | H2O + dTDP-4-dehydro-6-deoxy-alpha-D-glucose <=> dTDP-alpha-D-glucose | intracellular | 4.2.1.46 | SL1344_2074 or SL1344_3881 or MetaCyc_GH9O_931_MONOMER or MetaCyc_GH9O_4857_MONOMER | -
dTTP:alpha-D-glucose-1-phosphate thymidylyltransferase | H(+) + diphosphate(3-) + dTDP-alpha-D-glucose <=> H(+) + dTTP(3-) + alpha-D-glucose 1-phosphate(2-) | intracellular | 2.7.7.24, 2.7.7.33 | SL1344_2072 or MetaCyc_GH9O_4858_MONOMER | -
alpha-D-Glucose 1-phosphate 1,6-phosphomutase | beta-D-glucose 6-phosphate(2-) <=> alpha-D-glucose 1-phosphate(2-) | intracellular | 5.4.2.2, 5.4.2.5 | SL1344_0680 | -
myo-Inositol:NAD+ 2-oxidoreductase | H(+) + NADH(2-) + 2,4,6/3,5-pentahydroxycyclohexanone <=> myo-inositol + NAD(+) | intracellular | 1.1.1.18 | SL1344_4357 or SL1344_4363 | -
1D-myo-Inositol 3-phosphate phosphohydrolase | H2O + 1D-myo-inositol 3-phosphate(2-) <=> myo-inositol + phosphate | intracellular | 3.1.3.25 | SL1344_2508 or MetaCyc_GH9O_383_MONOMER | -
1D-myo-inositol-3-phosphate lyase (isomerizing) | beta-D-glucose 6-phosphate(2-) <=> 1D-myo-inositol 3-phosphate(2-) | intracellular | 5.5.1.4 | - | -

Genes: SL1344_2371, SL1344_2508, MetaCyc_GH9O_383_MONOMER, SL1344_2073, MetaCyc_GH9O_932_MONOMER, SL1344_2071, MetaCyc_GH9O_934_MONOMER, SL1344_2074, SL1344_3881, MetaCyc_GH9O_931_MONOMER, MetaCyc_GH9O_4857_MONOMER, SL1344_2072, MetaCyc_GH9O_4858_MONOMER, SL1344_0680, SL1344_4357, SL1344_4363